L-arginine biosynthesis II (acetyl cycle) in [Ruminococcus] lactaris ATCC 29176
Subsystem of Generated by homology with MetaCyc database (JunGeng/Microbiota-D3), a genome-scale metabolic model of [Ruminococcus] lactaris ATCC 29176. It holds 5 reactions and 6 genes.

reaction | equation | compartment | EC | gene rule | PMID
ACETYLORNTRANSAM-RXN: acetylornithine aminotransferase;acetylornithine transaminase;N-acetylornithine aminotransferase | 2-oxoglutarate + N-acetyl-L-ornithine <=> N-acetyl-L-glutamate 5-semialdehyde + L-glutamate | system | 2.6.1.11 | WP_081442932.1 | -
CARBPSYN-RXN: carbamoyl phosphate synthase;carbamoyl-phosphate synthetase;carbamoyl phosphate synthetase;glutamine-dependent carbamoyl-phosphate synthase;carbamoyl-phosphate synthase (glutamine-hydrolysing) | 2 ATP + L-glutamine + hydrogencarbonate + H2O => 2 ADP + carbamoyl phosphate + L-glutamate + 2 H+ + phosphate | system | 6.3.5.5 | carB [WP_005611971.1] or NQ541_RS08435 [WP_044905598.1] | -
ORNCARBAMTRANSFER-RXN: L-ornithine carbamoyltransferase;ornithine carbamoyltransferase, catabolic | carbamoyl phosphate + L-ornithine <=> L-citrulline + H+ + phosphate | system | 2.1.3.3 | argF [WP_005609506.1] | -
ARGSUCCINSYN-RXN: arginosuccinate synthetase;argininosuccinate synthase | ATP + L-aspartate + L-citrulline => AMP + L-arginino-succinate + diphosphate + H+ | system | 6.3.4.5 | NQ541_RS03980 [WP_005610246.1] | -
ARGSUCCINLYA-RXN: argininosuccinate lyase;argininosuccinase | L-arginino-succinate <=> L-arginine + fumarate | system | 4.3.2.1 | argH [WP_005609263.1] | -

Genes: NQ541_RS03980, argH, WP_081442932.1, carB, NQ541_RS08435, argF